Histidine metabolism in Synechococcus sp. PCC 7502
Subsystem of Path2Models BMID000000142420, a genome-scale metabolic model of Synechococcus sp. PCC 7502. It holds 9 reactions and 9 genes.
The model assigns no subsystems; reactions are grouped by the KEGG pathway of their KEGG reaction, so a group may be only a fragment of its pathway. Arrows are two-way because the pipeline did not curate directions.

reaction | equation | compartment | EC | gene rule | PMID
MNXR55088_i: 1-(5-phospho-D-ribosyl)-ATP:diphosphate phospho-alpha-D-ribosyl-transferase | ATP + 5-phosphoribosyl diphosphate ⇌ diphosphate(3-) + 1-(5-phospho-D-ribosyl)-ATP | intracellular | 2.4.2.17 | Syn7502_00762 or Syn7502_03455 | -
MNXR4426_i: Phosphoribosyl-ATP pyrophosphohydrolase | H(+) + diphosphate(3-) + 1-(5-phosphoribosyl)-5'-AMP ⇌ 1-(5-phospho-D-ribosyl)-ATP + H2O | intracellular | 3.6.1.31 | Syn7502_00325 | -
MNXR31722_i: 5-Amino-2-oxopentanoate:2-oxoglutarate aminotransferase | 3-(imidazol-4-yl)-2-oxopropyl phosphate(2-) + L-glutamate ⇌ L-histidinol phosphate(1-) + 2-oxoglutarate | intracellular | 2.6.1.9 | Syn7502_01551 | -
MNXR3090_i: D-erythro-1-(Imidazol-4-yl)glycerol 3-phosphate hydro-lyase | 3-(imidazol-4-yl)-2-oxopropyl phosphate(2-) + H2O ⇌ D-erythro-1-(imidazol-4-yl)glycerol 3-phosphate(2-) | intracellular | 4.2.1.19 | Syn7502_01010 | -
MNXR31741_i: R04558 | H(+) + D-erythro-1-(imidazol-4-yl)glycerol 3-phosphate(2-) + 5-amino-1-(5-phospho-D-ribosyl)imidazole-4-carboxamide(2-) + L-glutamate ⇌ 5-[(5-phospho-1-deoxy-D-ribulos-1-ylimino)methylamino]-1-(5-phospho-D-ribosyl)imidazole-4-carboxamide + L-glutamine zwitterion | intracellular | 2.4.2.-, 4.1.3.- | Syn7502_02405 or Syn7502_00949 | -
MNXR4439_i: N-(5'-Phospho-D-ribosylformimino)-5-amino-1- (5''-phospho-D-ribosyl)-4-imidazolecarboxamide ketol-isomerase | 1-(5-phospho-D-ribosyl)-5-[(5-phospho-D-ribosylamino)methylideneamino]imidazole-4-carboxamide(4-) ⇌ 5-[(5-phospho-1-deoxy-D-ribulos-1-ylimino)methylamino]-1-(5-phospho-D-ribosyl)imidazole-4-carboxamide | intracellular | 5.3.1.16 | Syn7502_00922 | -
MNXR4424_i: 1-(5-phospho-D-ribosyl)-AMP 1,6-hydrolase | 1-(5-phospho-D-ribosyl)-5-[(5-phospho-D-ribosylamino)methylideneamino]imidazole-4-carboxamide(4-) ⇌ 1-(5-phosphoribosyl)-5'-AMP + H2O | intracellular | 3.5.4.19 | Syn7502_00325 | -
MNXR59227_i: L-histidinal:NAD+ oxidoreductase | H2O + L-histidinal + NAD(+) ⇌ 2 H(+) + NADH(2-) + L-histidine zwitterion | intracellular | 1.1.1.23 | Syn7502_01534 | -
MNXR58251_i: L-Histidinol:NAD+ oxidoreductase | H(+) + NADH(2-) + L-histidinal ⇌ L-histidinol(1+) + NAD(+) | intracellular | 1.1.1.23 | Syn7502_01534 | -